One subsystem of Path2Models BMID000000141092, a genome-scale metabolic model of Escherichia coli (strain UTI89 / UPEC): 46 reactions and 113 genes.
The model assigns no subsystems; reactions are grouped by the KEGG pathway of their KEGG reaction, so a group may be only a fragment of its pathway. Arrows are two-way because the pipeline did not curate directions.

reaction | equation | compartment | EC | gene rule | PMID
D-fructose-1,6-bisphosphate D-glyceraldehyde-3-phosphate-lyase (glycerone-phosphate-forming) | D-fructofuranose 1,6-bisphosphate(4-) <=> D-glyceraldehyde 3-phosphate + glycerone phosphate | intracellular | 4.1.2.13 | UTI89_C2371 or UTI89_C3308 or UTI89_C4203 or UTI89_C4204 or MetaCyc_GHPQ_2509_MONOMER or MetaCyc_GHPQ_3968_MONOMER or MetaCyc_GHPQ_4166_MONOMER or MetaCyc_GHPQ_2353_MONOMER or MetaCyc_GHPQ_3283_MONOMER | -
D-glyceraldehyde-3-phosphate:NAD+ oxidoreductase (phosphorylating) | H(+) + NADH(2-) + 3-phosphonato-D-glyceroyl phosphate(4-) <=> D-glyceraldehyde 3-phosphate + NAD(+) + phosphate | intracellular | 1.2.1.12, 1.2.1.13, 1.2.1.59 | UTI89_C1638 or UTI89_C1975 or MetaCyc_GHPQ_1625_MONOMER or MetaCyc_GHPQ_1960_MONOMER | -
D-glyceraldehyde-3-phosphate aldose-ketose-isomerase | glycerone phosphate <=> D-glyceraldehyde 3-phosphate | intracellular | 5.3.1.1 | UTI89_C4503 or MetaCyc_GHPQ_4460_MONOMER | -
D-glyceraldehyde-3-phosphate:NADP+ oxidoreductase (phosphorylating) | H(+) + 3-phosphonato-D-glyceroyl phosphate(4-) + NADPH <=> NADP(+) + D-glyceraldehyde 3-phosphate + phosphate | intracellular | 1.2.1.13, 1.2.1.59 | UTI89_C1638 or UTI89_C1975 | -
Ethanol:NADP+ oxidoreductase | H(+) + NADPH + acetaldehyde <=> ethanol + NADP(+) | intracellular | 1.1.1.1, 1.1.1.184, 1.1.1.191, 1.1.1.2, 1.1.1.21, 1.1.1.215, 1.1.1.263, 1.1.1.265, 1.1.1.283, 1.1.1.71, 1.1.1.72, 1.1.1.79, 1.1.1.91 | UTI89_C0376 or UTI89_C1438 or UTI89_C1696 or UTI89_C2777 or UTI89_C4131 | -
ethanol:NAD+ oxidoreductase | H(+) + NADH(2-) + acetaldehyde <=> ethanol + NAD(+) | intracellular | 1.1.1.1, 1.1.1.6, 1.1.1.71, 1.1.1.78 | UTI89_C0376 or UTI89_C1438 or UTI89_C1696 or UTI89_C4131 or UTI89_C2777 or MetaCyc_GHPQ_354_MONOMER or MetaCyc_GHPQ_675_MONOMER or MetaCyc_GHPQ_1426_MONOMER or MetaCyc_GHPQ_1683_MONOMER or MetaCyc_GHPQ_2758_MONOMER or MetaCyc_GHPQ_3658_MONOMER or MetaCyc_GHPQ_4093_MONOMER or MetaCyc_GHPQ_4422_MONOMER | -
ethanol:cytochrome c oxidoreductase | 2 H(+) + 2 ferrocytochrome c + acetaldehyde <=> 2 ferricytochrome c + ethanol | intracellular | 1.1.2.8 | UTI89_C0376 or UTI89_C1438 or UTI89_C1696 or UTI89_C2777 or UTI89_C4131 | -
ethanol:cytochrome c oxidoreductase | 2 H(+) + 2 a reduced cytochrome cL + acetaldehyde <=> ethanol + 2 Cytochrome cL | intracellular | 1.1.2.7 | UTI89_C0376 or UTI89_C1438 or UTI89_C1696 or UTI89_C2777 or UTI89_C4131 | -
(S)-Lactate:NAD+ oxidoreductase | H(+) + NADH(2-) + pyruvate <=> (S)-lactate + NAD(+) | intracellular | 1.1.1.27 | UTI89_C4637 or UTI89_C4146 or MetaCyc_GHPQ_4590_MONOMER | -
enzyme N6-(dihydrolipoyl)lysine:NAD+ oxidoreductase | H(+) + NADH(2-) + Enzyme N6-(lipoyl)lysine <=> dihydrolipoylprotein + NAD(+) | intracellular | 1.8.1.4 | UTI89_C0129 or UTI89_C4633 or UTI89_C0721 or UTI89_C0722 or UTI89_C4630 or UTI89_C4632 or UTI89_C0127 or UTI89_C0128 | -
acetyl-CoA:enzyme N6-(dihydrolipoyl)lysine S-acetyltransferase | dihydrolipoylprotein + acetyl-CoA(4-) <=> CoA + [Dihydrolipoyllysine-residue acetyltransferase] S-acetyldihydrolipoyllysine | intracellular | 2.3.1.12 | UTI89_C0128 or UTI89_C0127 or UTI89_C0129 or UTI89_C4633 | -
R03270 | H(+) + [Dihydrolipoyllysine-residue acetyltransferase] S-acetyldihydrolipoyllysine + Thiamine diphosphate <=> 2-Hydroxyethyl-ThPP + Enzyme N6-(lipoyl)lysine | intracellular | 1.2.4.1 | UTI89_C0127 or UTI89_C0128 or UTI89_C0129 or UTI89_C4633 | -
pyruvate:thiamin diphosphate acetaldehydetransferase (decarboxylating) | H(+) + H(+) + pyruvate + Thiamine diphosphate <=> CO(2) + 2-Hydroxyethyl-ThPP | intracellular | 1.2.4.1, 2.2.1.6, 4.1.1.1 | UTI89_C0127 or UTI89_C0085 or UTI89_C0086 or UTI89_C4226 or UTI89_C4227 or UTI89_C4324 or UTI89_C4325 or UTI89_C0128 or UTI89_C0129 or UTI89_C4633 or MetaCyc_GHPQ_867_MONOMER or MetaCyc_GHPQ_126_MONOMER or MetaCyc_GHPQ_3347_MONOMER or MetaCyc_GHPQ_3348_MONOMER | -
ATP:oxaloacetate carboxy-lyase (transphosphorylating;phosphoenolpyruvate-forming) | CO(2) + ADP + phosphoenolpyruvate <=> ATP + oxaloacetate | intracellular | 4.1.1.49 | UTI89_C3903 or UTI89_C4547 or MetaCyc_GHPQ_3866_MONOMER | -
GTP:oxaloacetate carboxy-lyase (adding GTP;phosphoenolpyruvate-forming) | H(+) + oxaloacetate + GTP <=> CO(2) + GDP(2-) + phosphoenolpyruvate | intracellular | 4.1.1.32 | UTI89_C3903 or UTI89_C4547 | -
pyruvate:ferredoxin 2-oxidoreductase (CoA-acetylating) | H(+) + CO(2) + reduced ferredoxin + acetyl-CoA(4-) <=> CoA + oxidized ferredoxin + pyruvate | intracellular | 1.2.7.-, 1.2.7.1 | UTI89_C0127 or UTI89_C0128 or UTI89_C0129 or UTI89_C0826 or UTI89_C0974 or UTI89_C3549 or UTI89_C4542 or UTI89_C4633 or UTI89_C4964 or UTI89_C1619 or MetaCyc_GHPQ_1046_MONOMER | -
ATP:pyruvate 2-O-phosphotransferase | pyruvate + ATP <=> H(+) + ADP + phosphoenolpyruvate | intracellular | 2.7.1.40 | UTI89_C1868 or UTI89_C2058 or UTI89_C2840 or UTI89_C1895 or MetaCyc_GHPQ_1853_MONOMER or MetaCyc_GHPQ_2041_MONOMER | -
2-phospho-D-glycerate hydro-lyase (phosphoenolpyruvate-forming) | H2O + phosphoenolpyruvate <=> 2-phospho-D-glycerate | intracellular | 4.2.1.11 | UTI89_C3148 or MetaCyc_GHPQ_3124_MONOMER | -
2-Phospho-D-glycerate 2,3-phosphomutase | 3-phospho-D-glycerate <=> 2-phospho-D-glycerate | intracellular | 5.4.2.1, 5.4.2.4 | UTI89_C0752 or UTI89_C4157 or UTI89_C5168 or MetaCyc_GHPQ_747_MONOMER or MetaCyc_GHPQ_4119_MONOMER or MetaCyc_GHPQ_5119_MONOMER | -
ITP:oxaloacetate carboxy-lyase (adding ITP; phosphoenolpyruvate-forming) | H(+) + CO(2) + phosphoenolpyruvate + IDP <=> ITP(3-) + oxaloacetate | intracellular | 4.1.1.32, 4.1.1.49 | UTI89_C3903 or UTI89_C4547 | -
Acetaldehyde:NAD+ oxidoreductase | H2O + acetaldehyde + NAD(+) <=> 2 H(+) + NADH(2-) + acetate | intracellular | 1.17.1.4, 1.2.1.18, 1.2.1.19, 1.2.1.21, 1.2.1.22, 1.2.1.24, 1.2.1.28, 1.2.1.3, 1.2.1.31, 1.2.1.32, 1.2.1.36, 1.2.1.39, 1.2.1.41, 1.2.1.46, 1.2.1.47, 1.2.1.48, 1.2.1.5, 1.2.1.69, 1.2.1.8, 1.5.1.12 | MetaCyc_GHPQ_4091_MONOMER | -
Acetate:CoA ligase (AMP-forming) | diphosphate(3-) + AMP + acetyl-CoA(4-) <=> CoA + acetate + ATP | intracellular | 6.2.1.1 | UTI89_C4659 or MetaCyc_GHPQ_4612_MONOMER | -
Acetate:CoA ligase (ADP-forming) | CoA + acetate + ATP <=> acetyl-CoA(4-) + ADP + phosphate | intracellular | 6.2.1.13 | UTI89_C4659 or MetaCyc_GHPQ_2888_MONOMER | -
ATP:D-fructose-6-phosphate 1-phosphotransferase | H(+) + D-fructofuranose 1,6-bisphosphate(4-) + ADP <=> ATP + beta-D-fructofuranose 6-phosphate(2-) | intracellular | 2.7.1.11 | UTI89_C1916 or UTI89_C4499 or UTI89_C4509 or UTI89_C4836 or MetaCyc_GHPQ_1901_MONOMER or MetaCyc_GHPQ_4456_MONOMER | -
D-Fructose-1,6-bisphosphate 1-phosphohydrolase | H2O + D-fructofuranose 1,6-bisphosphate(4-) <=> beta-D-fructofuranose 6-phosphate(2-) + phosphate | intracellular | 3.1.3.11 | UTI89_C4509 or UTI89_C4836 or UTI89_C1916 or UTI89_C4499 or MetaCyc_GHPQ_4466_MONOMER or MetaCyc_GHPQ_4789_MONOMER | -
alpha-D-Glucose 6-phosphate ketol-isomerase | beta-D-fructofuranose 6-phosphate(2-) <=> alpha-D-glucose 6-phosphate(2-) | intracellular | 5.3.1.9 | UTI89_C4593 or MetaCyc_GHPQ_4547_MONOMER | -
Protein-N(pai)-phosphohistidine:sugar N(pai)-phosphotransferase | 2 H(+) + alpha-D-glucose 6-phosphate(2-) + Protein histidine <=> D-glucopyranose + Protein N(pi)-phospho-L-histidine | intracellular | 2.7.1.69 | UTI89_C1228 or UTI89_C1809 or UTI89_C2751 or UTI89_C3215 | -
Protein-N(pai)-phosphohistidine:sugar N(pai)-phosphotransferase | 2 H(+) + arbutin 6-phosphate + Protein histidine <=> hydroquinone O-beta-D-glucopyranoside + Protein N(pi)-phospho-L-histidine | intracellular | 2.7.1.69 | UTI89_C2751 or UTI89_C3077 | -
Protein-N(pai)-phosphohistidine:sugar N(pai)-phosphotransferase | 2 H(+) + salicin-6-phosphate + Protein histidine <=> salicin + Protein N(pi)-phospho-L-histidine | intracellular | 2.7.1.69 | UTI89_C2751 or UTI89_C3077 | -
alpha-D-Glucose 1-phosphate 1,6-phosphomutase | alpha-D-glucose 6-phosphate(2-) <=> alpha-D-glucose 1-phosphate(2-) | intracellular | 5.4.2.10, 5.4.2.2, 5.4.2.5, 5.4.2.6, 5.4.2.8 | UTI89_C0693 or MetaCyc_GHPQ_688_MONOMER | -
alpha-D-glucose-1-phosphate phosphohydrolase | H2O + alpha-D-glucose 1-phosphate(2-) <=> phosphate + alpha-D-glucose | intracellular | 3.1.3.10 | UTI89_C1065 | -
D-glucose 1-epimerase | beta-D-glucose <=> alpha-D-glucose | intracellular | 5.1.3.3 | UTI89_C0753 or MetaCyc_GHPQ_748_MONOMER | -
ATP:alpha-D-glucose 6-phosphotransferase | H(+) + alpha-D-glucose 6-phosphate(2-) + ADP <=> ATP + alpha-D-glucose | intracellular | 2.7.1.1, 2.7.1.2 | UTI89_C2720 | -
alpha-D-Glucose 6-phosphate phosphohydrolase | H2O + alpha-D-glucose 6-phosphate(2-) <=> phosphate + alpha-D-glucose | intracellular | 3.1.3.9 | UTI89_C2720 | -
Polyphosphate:D-glucose 6-phosphotransferase | an oligophosphate + alpha-D-glucose <=> an oligophosphate + alpha-D-glucose 6-phosphate(2-) | intracellular | 2.7.1.63 | UTI89_C2720 | -
Polyphosphate:D-glucose 6-phosphotransferase | beta-D-glucose + an oligophosphate <=> an oligophosphate + beta-D-glucose 6-phosphate(2-) | intracellular | 2.7.1.63 | UTI89_C2720 | -
D-glucose-6-phosphate aldose-ketose-isomerase | beta-D-fructofuranose 6-phosphate(2-) <=> beta-D-glucose 6-phosphate(2-) | intracellular | 5.3.1.9 | UTI89_C4593 or MetaCyc_GHPQ_4547_MONOMER | -
ATP:beta-D-glucose 6-phosphotransferase | H(+) + beta-D-glucose 6-phosphate(2-) + ADP <=> beta-D-glucose + ATP | intracellular | 2.7.1.1, 2.7.1.2 | UTI89_C2720 or MetaCyc_GHPQ_665_MONOMER or MetaCyc_GHPQ_1380_MONOMER or MetaCyc_GHPQ_1768_MONOMER or MetaCyc_GHPQ_2702_MONOMER | -
ADP:D-glucose 6-phosphotransferase | H(+) + AMP + beta-D-glucose 6-phosphate(2-) <=> beta-D-glucose + ADP | intracellular | 2.7.1.147 | UTI89_C2720 | -
alpha-D-Glucose 6-phosphate ketol-isomerase | alpha-D-glucose 6-phosphate(2-) <=> beta-D-glucose 6-phosphate(2-) | intracellular | 5.1.3.15, 5.3.1.9 | UTI89_C4593 or UTI89_C1976 | -
Arbutin 6-phosphate glucohydrolase | H2O + arbutin 6-phosphate <=> hydroquinone + beta-D-glucose 6-phosphate(2-) | intracellular | 3.2.1.86 | UTI89_C1752 or UTI89_C1927 or UTI89_C3078 or UTI89_C3287 or UTI89_C4272 or MetaCyc_GHPQ_3262_MONOMER or MetaCyc_GHPQ_1739_MONOMER or MetaCyc_GHPQ_1912_MONOMER | -
Salicin 6-phosphate glucohydrolase | H2O + salicin-6-phosphate <=> salicyl alcohol + beta-D-glucose 6-phosphate(2-) | intracellular | 3.2.1.86 | UTI89_C1752 or UTI89_C1927 or UTI89_C3078 or UTI89_C3287 or UTI89_C4272 or MetaCyc_GHPQ_3262_MONOMER or MetaCyc_GHPQ_1739_MONOMER or MetaCyc_GHPQ_1912_MONOMER | -
ADP:D-glucose 6-phosphotransferase | H(+) + AMP + alpha-D-glucose 6-phosphate(2-) <=> ADP + alpha-D-glucose | intracellular | 2.7.1.147 | UTI89_C2720 | -
D-Glucose-1-phosphate:D-glucose-1-phosphate 6-phosphotransferase | alpha-D-glucose 1,6-bisphosphate(4-) + alpha-D-glucose <=> 2 alpha-D-glucose 1-phosphate(2-) | intracellular | 2.7.1.41 | UTI89_C1065 | -
ADP:D-fructose-6-phosphate 1-phosphotransferase | H(+) + AMP + D-fructofuranose 1,6-bisphosphate(4-) <=> ADP + beta-D-fructofuranose 6-phosphate(2-) | intracellular | 2.7.1.146 | UTI89_C1916 or UTI89_C4499 or UTI89_C4509 or UTI89_C4836 | -
ATP:3-phospho-D-glycerate 1-phosphotransferase | 3-phosphonato-D-glyceroyl phosphate(4-) + ADP <=> 3-phospho-D-glycerate + ATP | intracellular | 2.7.2.3 | UTI89_C3309 or MetaCyc_GHPQ_3284_MONOMER | -

Subsystem: Glycolysis / Gluconeogenesis